One subsystem of AGORA2 Streptococcus pneumoniae GA60132, a genome-scale metabolic model of Streptococcus pneumoniae GA60132, version 2.01: 8 reactions and 8 genes.

1. D-Fructose 1-Phosphate D-Glyceraldehyde-3-Phosphate-Lyase, EC 4.1.2.13
   D-Fructose 1-phosphate ⇌ Dihydroxyacetone phosphate + D-Glyceraldehyde  (cytosol)
   Genes: CN39_RS06275

2. L-fuculose 1-phosphate aldolase, EC 4.1.2.17
   L-Fuculose 1-phosphate ⇌ Dihydroxyacetone phosphate + (S)-lactaldehyde  (cytosol)
   Genes: CN39_RS13875

3. L-fucose isomerase, EC 5.3.1.25
   L-fucose ⇌ L-fuculose  (cytosol)
   Genes: CN39_RS13840

4. L-fuculokinase, EC 2.7.1.51
   ATP + L-fuculose → ADP + L-Fuculose 1-phosphate + proton  (cytosol)
   Genes: CN39_RS13880

5. Hexokinase (D-Fructose:ATP), EC 2.7.1.1, 2.7.1.4
   ATP + D-Fructose → ADP + D-Fructose 6-phosphate + proton  (cytosol)
   Genes: CN39_RS11510

6. mannitol-1-phosphate 5-dehydrogenase, EC 1.1.1.17
   D-Mannitol 1-phosphate + Nicotinamide adenine dinucleotide ⇌ D-Fructose 6-phosphate + proton + Nicotinamide adenine dinucleotide - reduced  (cytosol)
   Genes: CN39_RS05430

7. Mannose-6-Phosphate Isomerase, EC 5.3.1.8
   D-Mannose 6-phosphate ⇌ D-Fructose 6-phosphate  (cytosol)
   Genes: CN39_RS06900

8. Alpha-galactosidase (EC 3.2.1.22)
   Water + mannotriose (beta-1,4) ⇌ D-Galactose + Melibiose  (cytosol)
   Genes: CN39_RS12385

Subsystem: Fructose and mannose metabolism